Aromatic Compound degradation in an organism or community that the file does not name
Subsystem of SRR9275431.asm1 (Gibbons-Lab/2021_microbiome_course_data), a genome-scale metabolic model of an organism or community that the file does not name. It holds 6 reactions and 3 genes.
The model file names no subsystems; reactions are grouped by the subsystem or pathway that their identifiers have in BiGG, VMH, KEGG or MetaCyc, so a group may be only a fragment of its pathway.

- ATP + Benzoate + CoA + 4 H+ -> AMP + Benzoyl-CoA + Diphosphate in the cytosol. Benzoate CoA ligase (EC 6.2.1.25), encoded by k141_70_42.
- Benzoate + 4 H+ + Succinyl-CoA <-> Benzoyl-CoA + Succinate in the cytosol. Succinyl:benzoate CoA transferase, encoded by k141_124_34.
- 4-Hydroxybenzoate + Succinyl-CoA <-> 4 hydroxybenoyl CoA + Succinate in the cytosol. Succinyl:4-hydroxybenzoate CoA transferase, encoded by k141_124_34.
- (Hydroxymethylphenyl)succinyl-CoA + NAD+ <-> H+ + NADH + O-Succinylbenzoyl-CoA in the cytosol. 2-[hydroxy(phenyl)methyl]-succinyl-CoA dehydrogenase, encoded by k141_105_31.
- 4-Hydroxybenzaldehyde + H2O + NAD+ <-> 4-Hydroxybenzoate + 2 H+ + NADH in the cytosol. 4-hydroxybenzaldehyde dehydrogenase (EC 1.2.1.28, 1.2.1.64), no gene assigned.
- 4-Hydroxybenzoate + ATP + CoA -> 4 hydroxybenoyl CoA + AMP + Diphosphate in the cytosol. 4-hydroxybenzoate--coenzyme A ligase (EC 6.2.1.27), encoded by k141_70_42.

Genes: k141_70_42, k141_105_31, k141_124_34